Pathway: Biosynthesis of secondary metabolites - Aeromonas sp. ASNIH3 (part 3 of 3)
KEGG pathway aea01110
Organism: Aeromonas sp. ASNIH3 (Prokaryotes > Bacteria > other Gammaproteobacteria > Aeromonas)
The steps and any description are KEGG's general ones. This genome's genes are matched to them by orthology.

[Further reactions]
- Phosphatidate <=> 1-Acyl-sn-glycerol 3-phosphate. Phosphatidate + CoA <=> 1-Acyl-sn-glycerol 3-phosphate + Acyl-CoA (R02241, EC 2.3.1.51). Catalysed by 1-acyl-sn-glycerol-3-phosphate acyltransferase: C2U39_19820.
- 1,2-Diacyl-sn-glycerol <=> Phosphatidate. ATP + 1,2-Diacyl-sn-glycerol <=> ADP + Phosphatidate (R02240, EC 2.7.1.107). Catalysed by diacylglycerol kinase (ATP): C2U39_13460.
- ADP <=> ATP. ATP + NDP <=> ADP + Nucleoside triphosphate (R00331, EC 2.7.4.6). Catalysed by nucleoside-diphosphate kinase: C2U39_12655.
- L-Glutamate 5-semialdehyde <=> L-Glutamyl 5-phosphate. L-Glutamate 5-semialdehyde + Orthophosphate + NADP+ <=> L-Glutamyl 5-phosphate + NADPH + H+ (R03313, EC 1.2.1.41). Catalysed by glutamate-5-semialdehyde dehydrogenase: C2U39_04865.
- N-Acetyl-L-glutamate 5-semialdehyde <=> N-Acetyl-L-glutamate 5-phosphate. N-Acetyl-L-glutamate 5-semialdehyde + Orthophosphate + NADP+ <=> N-Acetyl-L-glutamate 5-phosphate + NADPH + H+ (R03443, EC 1.2.1.38). Catalysed by N-acetyl-gamma-glutamyl-phosphate reductase: C2U39_03405.
- L-Ornithine <=> Putrescine. L-Ornithine <=> Putrescine + CO2 (R00670, EC 4.1.1.17). Catalysed by ornithine decarboxylase: C2U39_16145.
- S-Adenosylmethioninamine + Putrescine <=> Spermidine. S-Adenosylmethioninamine + Putrescine <=> 5'-Methylthioadenosine + Spermidine (R01920, EC 2.5.1.16). Catalysed by spermidine synthase: C2U39_00635.
- sn-Glycerol 3-phosphate <=> Glycerone phosphate. sn-Glycerol 3-phosphate + NAD+ <=> Glycerone phosphate + NADH + H+ (R00842, EC 1.1.1.94). Catalysed by glycerol-3-phosphate dehydrogenase (NAD(P)+): C2U39_00720.
- sn-Glycerol 3-phosphate <=> Glycerone phosphate. sn-Glycerol 3-phosphate + NADP+ <=> Glycerone phosphate + NADPH + H+ (R00844, EC 1.1.1.94). Catalysed by glycerol-3-phosphate dehydrogenase (NAD(P)+): C2U39_00720.
- sn-Glycerol 3-phosphate <=> Glycerone phosphate. sn-Glycerol 3-phosphate + FAD <=> Glycerone phosphate + FADH2 (R00848, EC 1.1.5.3). Catalysed by glycerol-3-phosphate dehydrogenase: C2U39_07780; glycerol-3-phosphate dehydrogenase subunit B: C2U39_12135; glycerol-3-phosphate dehydrogenase subunit C: glpC (C2U39_12140).
- sn-Glycerol 3-phosphate <=> 1-Acyl-sn-glycerol 3-phosphate. sn-Glycerol 3-phosphate + Acyl-CoA <=> 1-Acyl-sn-glycerol 3-phosphate + CoA (R00851, EC 2.3.1.15). Catalysed by glycerol-3-phosphate O-acyltransferase: C2U39_21225.
- sn-Glycerol 3-phosphate <=> 1-Acyl-sn-glycerol 3-phosphate. Acyl phosphate + sn-Glycerol 3-phosphate <=> 1-Acyl-sn-glycerol 3-phosphate + Orthophosphate (R12241, EC 2.3.1.275). Catalysed by acyl phosphate:glycerol-3-phosphate acyltransferase: C2U39_02825.
- D-Ribulose 5-phosphate <=> D-Xylulose 5-phosphate (R01529, EC 5.1.3.1). Catalysed by ribulose-phosphate 3-epimerase: C2U39_05860.
- 2-Polyprenyl-6-methoxyphenol <=> 2-Polyprenyl-6-methoxy-1,4-benzoquinone. 2-Polyprenyl-6-methoxyphenol + Oxygen <=> 2-Polyprenyl-6-methoxy-1,4-benzoquinone + H2O (R08773, EC 1.14.13.-). Catalysed by 2-octaprenyl-6-methoxyphenol hydroxylase: C2U39_12820.
- 2-Polyprenyl-6-methoxy-1,4-benzoquinone <=> 2-Polyprenyl-3-methyl-6-methoxy-1,4-benzoquinone. 2-Polyprenyl-6-methoxy-1,4-benzoquinone + S-Adenosyl-L-methionine <=> 2-Polyprenyl-3-methyl-6-methoxy-1,4-benzoquinone + S-Adenosyl-L-homocysteine (R08774). Catalysed by demethylmenaquinone methyltransferase / 2-methoxy-6-polyprenyl-1,4-benzoquinol methylase: C2U39_21735.
- 2-Polyprenyl-3-methyl-6-methoxy-1,4-benzoquinone <=> 2-Polyprenyl-3-methyl-5-hydroxy-6-methoxy-1,4-benzoquinone. 2-Polyprenyl-3-methyl-6-methoxy-1,4-benzoquinone + Reduced acceptor + Oxygen <=> 2-Polyprenyl-3-methyl-5-hydroxy-6-methoxy-1,4-benzoquinone + Acceptor + H2O (R08775, EC 1.14.13.-). Catalysed by 3-demethoxyubiquinol 3-hydroxylase: ubiF.
- D-Fructose 6-phosphate <=> D-Fructose 1,6-bisphosphate. ATP + D-Fructose 6-phosphate <=> ADP + D-Fructose 1,6-bisphosphate (R00756, EC 2.7.1.11). Catalysed by 6-phosphofructokinase 1: pfkA (C2U39_11755).
- D-Fructose 1,6-bisphosphate <=> Glycerone phosphate + D-Glyceraldehyde 3-phosphate (R01068, EC 4.1.2.13). Catalysed by fructose-bisphosphate aldolase, class II: C2U39_03575.
- D-Glyceraldehyde 3-phosphate <=> Glycerone phosphate (R01015, EC 5.3.1.1). Catalysed by triosephosphate isomerase (TIM): C2U39_05315, C2U39_11750.
- D-Glyceraldehyde 3-phosphate <=> 3-Phospho-D-glyceroyl phosphate. D-Glyceraldehyde 3-phosphate + Orthophosphate + NAD+ <=> 3-Phospho-D-glyceroyl phosphate + NADH + H+ (R01061, EC 1.2.1.12). Catalysed by glyceraldehyde 3-phosphate dehydrogenase (phosphorylating): C2U39_05055, gap (C2U39_18515).
- D-Glyceraldehyde 3-phosphate + D-Fructose 6-phosphate <=> D-Erythrose 4-phosphate + D-Xylulose 5-phosphate. D-Fructose 6-phosphate + D-Glyceraldehyde 3-phosphate <=> D-Erythrose 4-phosphate + D-Xylulose 5-phosphate (R01067, EC 2.2.1.1). Catalysed by transketolase: tkt (C2U39_06300).
- D-Glyceraldehyde 3-phosphate + Sedoheptulose 7-phosphate <=> D-Xylulose 5-phosphate + D-Ribose 5-phosphate. Sedoheptulose 7-phosphate + D-Glyceraldehyde 3-phosphate <=> D-Ribose 5-phosphate + D-Xylulose 5-phosphate (R01641, EC 2.2.1.1). Catalysed by transketolase: tkt.
- D-Ribose 5-phosphate <=> 5-Phospho-alpha-D-ribose 1-diphosphate. ATP + D-Ribose 5-phosphate <=> AMP + 5-Phospho-alpha-D-ribose 1-diphosphate (R01049, EC 2.7.6.1). Catalysed by ribose-phosphate pyrophosphokinase: C2U39_06160.
- D-Glyceraldehyde 3-phosphate + Sedoheptulose 7-phosphate <=> D-Erythrose 4-phosphate + D-Fructose 6-phosphate. Sedoheptulose 7-phosphate + D-Glyceraldehyde 3-phosphate <=> D-Erythrose 4-phosphate + D-Fructose 6-phosphate (R08575, EC 2.2.1.2). Catalysed by transaldolase: tal (C2U39_06235).
- D-Fructose 6-phosphate <=> D-Fructose 1,6-bisphosphate. D-Fructose 1,6-bisphosphate + H2O <=> D-Fructose 6-phosphate + Orthophosphate (R00762, EC 3.1.3.11). Catalysed by fructose-1,6-bisphosphatase II: glpX (C2U39_01495); fructose-1,6-bisphosphatase I: C2U39_09770.
- L-2-Aminoadipate <=> 2-Oxoadipate. L-2-Aminoadipate + 2-Oxoglutarate <=> 2-Oxoadipate + L-Glutamate (R01939, EC 2.6.1.39). Catalysed by 2-aminoadipate transaminase: C2U39_04445.
- 2-Oxoadipate <=> Glutaryl-CoA. 2-Oxoadipate + CoA + NAD+ <=> Glutaryl-CoA + CO2 + NADH + H+ (R01933, EC 1.2.1.-). Catalysed by dihydrolipoyl dehydrogenase: lpdA; 2-oxoglutarate dehydrogenase E2 component (dihydrolipoamide succinyltransferase): C2U39_09390.
- Indole <=> L-Tryptophan. L-Serine + Indole <=> L-Tryptophan + H2O (R00674, EC 4.2.1.20). Catalysed by tryptophan synthase alpha chain: C2U39_14635; tryptophan synthase beta chain: trpB.
- L-Arginine <=> L-Citrulline. L-Arginine + H2O <=> L-Citrulline + Ammonia (R00552, EC 3.5.3.6). Catalysed by arginine deiminase: arcA (C2U39_20535).
- L-Arginine <=> Agmatine. L-Arginine <=> Agmatine + CO2 (R00566, EC 4.1.1.19). Catalysed by arginine decarboxylase: C2U39_07620.
- Agmatine <=> N-Carbamoylputrescine. Agmatine + H2O <=> N-Carbamoylputrescine + Ammonia (R01416, EC 3.5.3.12). Catalysed by agmatine deiminase: aguA (C2U39_18290), C2U39_20080, C2U39_20095.
- Prephenate <=> 3-(4-Hydroxyphenyl)pyruvate. Prephenate + NAD+ <=> 3-(4-Hydroxyphenyl)pyruvate + CO2 + NADH + H+ (R01728, EC 1.3.1.12). Catalysed by chorismate mutase / prephenate dehydrogenase: tyrA.
- Isocitrate <=> 2-Oxoglutarate. Isocitrate + NAD+ <=> 2-Oxoglutarate + CO2 + NADH + H+ (R00709, EC 1.1.1.41). Catalysed by isocitrate dehydrogenase (NAD+): C2U39_16700.
- Isocitrate <=> Oxalosuccinate. Isocitrate + NADP+ <=> Oxalosuccinate + NADPH + H+ (R01899, EC 1.1.1.42). Catalysed by isocitrate dehydrogenase: C2U39_15050.
- Oxalosuccinate <=> 2-Oxoglutarate. Oxalosuccinate <=> 2-Oxoglutarate + CO2 (R00268, EC 1.1.1.42). Catalysed by isocitrate dehydrogenase: C2U39_15050.
- (S)-Malate <=> Fumarate. (S)-Malate <=> Fumarate + H2O (R01082, EC 4.2.1.2). Catalysed by fumarate hydratase, class I: C2U39_11995; fumarate hydratase, class II: fumC (C2U39_17485).
- D-Glucose 1-phosphate <=> alpha-D-Glucose 6-phosphate (R00959, EC 5.4.2.2). Catalysed by phosphoglucomutase: C2U39_07225.
- alpha-D-Glucose 6-phosphate <=> beta-D-Glucose 6-phosphate (R02739, EC 5.1.3.15, 5.3.1.9). Catalysed by glucose-6-phosphate 1-epimerase: C2U39_18520; glucose-6-phosphate isomerase: C2U39_21110.
- D-Glucono-1,5-lactone 6-phosphate <=> 6-Phospho-D-gluconate. D-Glucono-1,5-lactone 6-phosphate + H2O <=> 6-Phospho-D-gluconate (R02035, EC 3.1.1.31). Catalysed by 6-phosphogluconolactonase: C2U39_15130.
- alpha-D-Glucose 6-phosphate <=> beta-D-Fructose 6-phosphate (R02740, EC 5.3.1.9). Catalysed by glucose-6-phosphate isomerase: C2U39_21110.
- alpha-D-Glucose 6-phosphate <=> D-Fructose 6-phosphate (R13199, EC 5.3.1.9). Catalysed by glucose-6-phosphate isomerase: C2U39_21110.
- D-Glucose 1-phosphate <=> D-Glucose 6-phosphate (R08639, EC 5.4.2.2). Catalysed by phosphoglucomutase: C2U39_07225.
- D-Glucose 6-phosphate <=> D-Glucose. ATP + D-Glucose <=> ADP + D-Glucose 6-phosphate (R00299, EC 2.7.1.2). Catalysed by glucokinase: C2U39_14490.
- D-Gluconic acid <=> 6-Phospho-D-gluconate. ATP + D-Gluconic acid <=> ADP + 6-Phospho-D-gluconate (R01737, EC 2.7.1.12). Catalysed by gluconokinase: idnK (C2U39_00665).
- D-Glucose 6-phosphate <=> D-Fructose 6-phosphate (R00771, EC 5.3.1.9). Catalysed by glucose-6-phosphate isomerase: C2U39_21110.
- 1D-myo-Inositol 3-phosphate <=> myo-Inositol. 1D-myo-Inositol 3-phosphate + H2O <=> myo-Inositol + Orthophosphate (R01187, EC 3.1.3.25). Catalysed by myo-inositol-1(or 4)-monophosphatase: C2U39_12880.
- Starch <=> D-Glucose 1-phosphate. Starch + Orthophosphate <=> Amylose + D-Glucose 1-phosphate (R02111, EC 2.4.1.1). Catalysed by glycogen phosphorylase: C2U39_11980; 4-alpha-glucanotransferase: C2U39_18510.
- Starch <=> Maltose + Dextrin. Starch <=> Dextrin + Maltose (R02112, EC 3.2.1.1). Catalysed by alpha-amylase: C2U39_03810, C2U39_16410.
- Maltodextrin <=> Maltose. Maltodextrin + H2O <=> Maltose (R11262, EC 3.2.1.1). Catalysed by alpha-amylase: C2U39_03810, C2U39_16410.
- L-Homoserine <=> O-Succinyl-L-homoserine. Succinyl-CoA + L-Homoserine <=> CoA + O-Succinyl-L-homoserine (R01777, EC 2.3.1.46). Catalysed by homoserine O-succinyltransferase/O-acetyltransferase: C2U39_01605.
- O-Succinyl-L-homoserine <=> Succinate + L-Cystathionine. O-Succinyl-L-homoserine + L-Cysteine <=> L-Cystathionine + Succinate (R03260, EC 2.5.1.48). Catalysed by cystathionine gamma-synthase: metB (C2U39_03330).
- Succinate <=> Succinyl-CoA. ATP + Succinate + CoA <=> ADP + Orthophosphate + Succinyl-CoA (R00405, EC 6.2.1.5). Catalysed by succinyl-CoA synthetase alpha subunit: C2U39_09400; succinyl-CoA synthetase beta subunit: C2U39_09395.
- Succinate <=> Fumarate. Quinone + Succinate <=> Hydroquinone + Fumarate (R02164, EC 1.3.5.1). Catalysed by succinate dehydrogenase flavoprotein subunit: C2U39_09375; succinate dehydrogenase iron-sulfur subunit: sdhB (C2U39_09380); succinate dehydrogenase cytochrome b subunit: C2U39_09365; succinate dehydrogenase membrane anchor subunit: sdhD (C2U39_09370); succinate dehydrogenase flavoprotein subunit: C2U39_05730; succinate dehydrogenase iron-sulfur subunit: C2U39_05725; succinate dehydrogenase subunit C: C2U39_05720; succinate dehydrogenase subunit D: C2U39_05715.
- L-Threonine <=> 2-Oxobutanoate. L-Threonine <=> 2-Oxobutanoate + Ammonia (R00996, EC 4.3.1.19). Catalysed by threonine dehydratase: ilvA.
- Fe-coproporphyrin III <=> Coproporphyrin III. Fe-coproporphyrin III + 2 H+ <=> Coproporphyrin III + Fe2+ (R11329, EC 4.99.1.9). Catalysed by protoporphyrin/coproporphyrin ferrochelatase: C2U39_09040.
- Aminofructose 6-phosphate <=> Iminoerythrose 4-phosphate. Aminofructose 6-phosphate + D-Ribose 5-phosphate <=> Iminoerythrose 4-phosphate + Sedoheptulose 7-phosphate (R06590, EC 2.2.1.1). Catalysed by transketolase: tkt.
- AMP <=> ADP. ATP + AMP <=> 2 ADP (R00127, EC 2.7.4.3). Catalysed by adenylate kinase: C2U39_09035.
- IMP <=> 1-(5'-Phosphoribosyl)-5-formamido-4-imidazolecarboxamide. IMP + H2O <=> 1-(5'-Phosphoribosyl)-5-formamido-4-imidazolecarboxamide (R01127, EC 3.5.4.10). Catalysed by phosphoribosylaminoimidazolecarboxamide formyltransferase / IMP cyclohydrolase: purH (C2U39_03830).
- IMP <=> Xanthosine 5'-phosphate. IMP + NAD+ + H2O <=> Xanthosine 5'-phosphate + NADH + H+ (R01130, EC 1.1.1.205). Catalysed by IMP dehydrogenase: C2U39_09675.
- Xanthosine 5'-phosphate <=> Xanthine. Xanthosine 5'-phosphate + Diphosphate <=> Xanthine + 5-Phospho-alpha-D-ribose 1-diphosphate (R02142, EC 2.4.2.22, 2.4.2.8). Catalysed by hypoxanthine phosphoribosyltransferase: hpt (C2U39_04025), C2U39_12315; xanthine phosphoribosyltransferase: C2U39_04845.
- Xanthosine 5'-phosphate <=> Xanthosine. Xanthosine 5'-phosphate + H2O <=> Xanthosine + Orthophosphate (R02719, EC 3.1.3.5). Catalysed by 5'-nucleotidase: C2U39_09325; 5'-nucleotidase: C2U39_12970; 5'/3'-nucleotidase: C2U39_03750.
- Xanthosine <=> Xanthine. Xanthosine + Orthophosphate <=> Xanthine + alpha-D-Ribose 1-phosphate (R02297, EC 2.4.2.1). Catalysed by purine-nucleoside phosphorylase: C2U39_11685; purine-nucleoside phosphorylase: deoD (C2U39_19540); purine/pyrimidine-nucleoside phosphorylase: C2U39_10415.
- L-Asparagine <=> L-Aspartate. ATP + L-Aspartate + Ammonia <=> AMP + Diphosphate + L-Asparagine (R00483, EC 6.3.1.1). Catalysed by aspartate--ammonia ligase: C2U39_20400.
- L-Asparagine <=> L-Aspartate. L-Asparagine + H2O <=> L-Aspartate + Ammonia (R00485, EC 3.5.1.1). Catalysed by L-asparaginase: C2U39_02910, C2U39_05045.
- Sulfate <=> Adenylyl sulfate. ATP + Sulfate <=> Diphosphate + Adenylyl sulfate (R00529, EC 2.7.7.4). Catalysed by sulfate adenylyltransferase subunit 1: C2U39_03895; sulfate adenylyltransferase subunit 2: C2U39_03890.
- L-Asparagine <=> L-Aspartate. ATP + L-Aspartate + L-Glutamine + H2O <=> AMP + Diphosphate + L-Asparagine + L-Glutamate (R00578, EC 6.3.5.4). Catalysed by asparagine synthase (glutamine-hydrolysing): asnB (C2U39_12980).
- N-Acetylornithine <=> L-Ornithine. N-Acetylornithine + H2O <=> Acetate + L-Ornithine (R00669, EC 3.5.1.16). Catalysed by acetylornithine deacetylase: C2U39_03400.
- Ethanol <=> Acetaldehyde. Ethanol + NAD+ <=> Acetaldehyde + NADH + H+ (R00754, EC 1.1.1.1). Catalysed by S-(hydroxymethyl)glutathione dehydrogenase / alcohol dehydrogenase: C2U39_00060; acetaldehyde dehydrogenase / alcohol dehydrogenase: C2U39_08285; alcohol dehydrogenase: C2U39_06875.
- 5-Phosphoribosylamine <=> 5-Phospho-alpha-D-ribose 1-diphosphate. 5-Phosphoribosylamine + Diphosphate + L-Glutamate <=> L-Glutamine + 5-Phospho-alpha-D-ribose 1-diphosphate + H2O (R01072, EC 2.4.2.14). Catalysed by amidophosphoribosyltransferase: C2U39_09525.
- L-Leucine <=> 4-Methyl-2-oxopentanoate. L-Leucine + 2-Oxoglutarate <=> 4-Methyl-2-oxopentanoate + L-Glutamate (R01090, EC 2.6.1.42). Catalysed by branched-chain amino acid aminotransferase: C2U39_20910.
- Butanoyl-CoA <=> Crotonoyl-CoA. Butanoyl-CoA + NAD+ <=> Crotonoyl-CoA + NADH + H+ (R01171, EC 1.3.1.44). Catalysed by enoyl-[acyl-carrier protein] reductase / trans-2-enoyl-CoA reductase (NAD+): C2U39_08215, C2U39_22475.
- alpha-D-Glucose <=> beta-D-Glucose (R01602, EC 5.1.3.3). Catalysed by aldose 1-epimerase: C2U39_20590.
- beta-D-Glucose <=> beta-D-Glucose 6-phosphate. ATP + beta-D-Glucose <=> ADP + beta-D-Glucose 6-phosphate (R01600, EC 2.7.1.2). Catalysed by glucokinase: C2U39_14490.
- beta-D-Glucose <=> beta-D-Glucose 6-phosphate. Polyphosphate + beta-D-Glucose <=> Polyphosphate + beta-D-Glucose 6-phosphate (R02187, EC 2.7.1.63). Catalysed by polyphosphate glucokinase: C2U39_17880.
- Apo-[acyl-carrier protein] <=> Acyl-carrier protein. CoA + Apo-[acyl-carrier protein] <=> Adenosine 3',5'-bisphosphate + Acyl-carrier protein (R01625, EC 2.7.8.7). Catalysed by enterobactin synthetase component D / holo-[acyl-carrier protein] synthase: C2U39_09130.
- alpha-D-Glucose <=> alpha-D-Glucose 6-phosphate. ATP + alpha-D-Glucose <=> ADP + alpha-D-Glucose 6-phosphate (R01786, EC 2.7.1.2). Catalysed by glucokinase: C2U39_14490.
- (S)-3-Hydroxybutanoyl-CoA <=> Acetoacetyl-CoA. (S)-3-Hydroxybutanoyl-CoA + NAD+ <=> Acetoacetyl-CoA + NADH + H+ (R01975, EC 1.1.1.35). Catalysed by 3-hydroxyacyl-CoA dehydrogenase / enoyl-CoA hydratase / 3-hydroxybutyryl-CoA epimerase: fadJ (C2U39_10495); 3-hydroxyacyl-CoA dehydrogenase / enoyl-CoA hydratase / 3-hydroxybutyryl-CoA epimerase / enoyl-CoA isomerase: fadB (C2U39_21410).
- alpha-D-Glucose <=> alpha-D-Glucose 6-phosphate. Polyphosphate + alpha-D-Glucose <=> Polyphosphate + alpha-D-Glucose 6-phosphate (R02189, EC 2.7.1.63). Catalysed by polyphosphate glucokinase: C2U39_17880.
- N-Acetylornithine <=> N-Acetyl-L-glutamate 5-semialdehyde. N-Acetylornithine + 2-Oxoglutarate <=> N-Acetyl-L-glutamate 5-semialdehyde + L-Glutamate (R02283, EC 2.6.1.11). Catalysed by acetylornithine/N-succinyldiaminopimelate aminotransferase: C2U39_05885.
- Prunasin <=> Mandelonitrile. Prunasin + H2O <=> Mandelonitrile + D-Glucose (R02558, EC 3.2.1.21). Catalysed by beta-glucosidase: C2U39_10055, C2U39_16945.
- (R,R)-Butane-2,3-diol <=> (R)-Acetoin. (R,R)-Butane-2,3-diol + NAD+ <=> (R)-Acetoin + NADH + H+ (R02946, EC 1.1.1.4). Catalysed by meso-butanediol dehydrogenase / (S,S)-butanediol dehydrogenase / diacetyl reductase: C2U39_20075.
- Prunasin <=> Amygdalin. Prunasin + D-Glucose <=> Amygdalin + H2O (R02985, EC 3.2.1.21). Catalysed by beta-glucosidase: C2U39_10055, C2U39_16945.
- (S)-3-Hydroxybutanoyl-CoA <=> Crotonoyl-CoA. (S)-3-Hydroxybutanoyl-CoA <=> Crotonoyl-CoA + H2O (R03026, EC 4.2.1.17). Catalysed by 3-hydroxyacyl-CoA dehydrogenase / enoyl-CoA hydratase / 3-hydroxybutyryl-CoA epimerase: fadJ; 3-hydroxyacyl-CoA dehydrogenase / enoyl-CoA hydratase / 3-hydroxybutyryl-CoA epimerase / enoyl-CoA isomerase: fadB.
- Links (S)-2-Methylbutanoyl-CoA and CoA. (S)-2-Methylbutanoyl-CoA + Enzyme N6-(dihydrolipoyl)lysine <=> CoA + [Dihydrolipoyllysine-residue (2-methylpropanoyl)transferase] S-(2-methylbutanoyl)dihydrolipoyllysine (R03174, EC 2.3.1.168). Catalysed by 2-oxoisovalerate dehydrogenase E2 component (dihydrolipoyl transacylase): C2U39_14350.
- (S,S)-Butane-2,3-diol <=> (S)-Acetoin. (S,S)-Butane-2,3-diol + NAD+ <=> (S)-Acetoin + NADH + H+ (R03707, EC 1.1.1.76). Catalysed by meso-butanediol dehydrogenase / (S,S)-butanediol dehydrogenase / diacetyl reductase: C2U39_20075.
- 5-Phosphoribosylamine <=> 5'-Phosphoribosylglycinamide. ATP + 5-Phosphoribosylamine + Glycine <=> ADP + Orthophosphate + 5'-Phosphoribosylglycinamide (R04144, EC 6.3.4.13). Catalysed by phosphoribosylamine---glycine ligase: C2U39_03825.
- 5'-Phosphoribosylglycinamide <=> 5'-Phosphoribosyl-N-formylglycinamide. 10-Formyltetrahydrofolate + 5'-Phosphoribosylglycinamide <=> Tetrahydrofolate + 5'-Phosphoribosyl-N-formylglycinamide (R04325, EC 2.1.2.2). Catalysed by phosphoribosylglycinamide formyltransferase 1: C2U39_14155.
- 5'-Phosphoribosyl-N-formylglycinamide <=> 2-(Formamido)-N1-(5'-phosphoribosyl)acetamidine. ATP + 5'-Phosphoribosyl-N-formylglycinamide + L-Glutamine + H2O <=> ADP + Orthophosphate + 2-(Formamido)-N1-(5'-phosphoribosyl)acetamidine + L-Glutamate (R04463, EC 6.3.5.3). Catalysed by phosphoribosylformylglycinamidine synthase: C2U39_12600.
- 2-(Formamido)-N1-(5'-phosphoribosyl)acetamidine <=> Aminoimidazole ribotide. ATP + 2-(Formamido)-N1-(5'-phosphoribosyl)acetamidine <=> ADP + Orthophosphate + Aminoimidazole ribotide (R04208, EC 6.3.3.1). Catalysed by phosphoribosylformylglycinamidine cyclo-ligase: C2U39_14150.
- Aminoimidazole ribotide <=> 5-Carboxyamino-1-(5-phospho-D-ribosyl)imidazole. ATP + Aminoimidazole ribotide + HCO3- <=> ADP + Orthophosphate + 5-Carboxyamino-1-(5-phospho-D-ribosyl)imidazole (R07404, EC 6.3.4.18). Catalysed by 5-(carboxyamino)imidazole ribonucleotide synthase: C2U39_22575.
- 5-Carboxyamino-1-(5-phospho-D-ribosyl)imidazole <=> 1-(5-Phospho-D-ribosyl)-5-amino-4-imidazolecarboxylate (R07405, EC 5.4.99.18). Catalysed by 5-(carboxyamino)imidazole ribonucleotide mutase: purE (C2U39_22580).
- 1-(5-Phospho-D-ribosyl)-5-amino-4-imidazolecarboxylate <=> 1-(5'-Phosphoribosyl)-5-amino-4-(N-succinocarboxamide)-imidazole. ATP + 1-(5-Phospho-D-ribosyl)-5-amino-4-imidazolecarboxylate + L-Aspartate <=> ADP + Orthophosphate + 1-(5'-Phosphoribosyl)-5-amino-4-(N-succinocarboxamide)-imidazole (R04591, EC 6.3.2.6). Catalysed by phosphoribosylaminoimidazole-succinocarboxamide synthase: C2U39_17970.
- 1-(5'-Phosphoribosyl)-5-amino-4-(N-succinocarboxamide)-imidazole <=> 1-(5'-Phosphoribosyl)-5-amino-4-imidazolecarboxamide. 1-(5'-Phosphoribosyl)-5-amino-4-(N-succinocarboxamide)-imidazole <=> Fumarate + 1-(5'-Phosphoribosyl)-5-amino-4-imidazolecarboxamide (R04559, EC 4.3.2.2). Catalysed by adenylosuccinate lyase: C2U39_15105.
- 1-(5'-Phosphoribosyl)-5-amino-4-imidazolecarboxamide <=> 1-(5'-Phosphoribosyl)-5-formamido-4-imidazolecarboxamide. 10-Formyltetrahydrofolate + 1-(5'-Phosphoribosyl)-5-amino-4-imidazolecarboxamide <=> Tetrahydrofolate + 1-(5'-Phosphoribosyl)-5-formamido-4-imidazolecarboxamide (R04560, EC 2.1.2.3). Catalysed by phosphoribosylaminoimidazolecarboxamide formyltransferase / IMP cyclohydrolase: purH.
- 5'-Phosphoribosylglycinamide <=> 5'-Phosphoribosyl-N-formylglycinamide. Formate + ATP + 5'-Phosphoribosylglycinamide <=> ADP + Orthophosphate + 5'-Phosphoribosyl-N-formylglycinamide (R06974, EC 6.3.1.21). Catalysed by phosphoribosylglycinamide formyltransferase 2: C2U39_10310.
- (2S,3S)-3-Hydroxy-2-methylbutanoyl-CoA <=> 2-Methylacetoacetyl-CoA. (2S,3S)-3-Hydroxy-2-methylbutanoyl-CoA + NAD+ <=> 2-Methylacetoacetyl-CoA + NADH + H+ (R04203, EC 1.1.1.35). Catalysed by 3-hydroxyacyl-CoA dehydrogenase / enoyl-CoA hydratase / 3-hydroxybutyryl-CoA epimerase: fadJ; 3-hydroxyacyl-CoA dehydrogenase / enoyl-CoA hydratase / 3-hydroxybutyryl-CoA epimerase / enoyl-CoA isomerase: fadB.
- (2S,3S)-3-Hydroxy-2-methylbutanoyl-CoA <=> 2-Methylbut-2-enoyl-CoA. (2S,3S)-3-Hydroxy-2-methylbutanoyl-CoA <=> 2-Methylbut-2-enoyl-CoA + H2O (R04204, EC 4.2.1.17). Catalysed by 3-hydroxyacyl-CoA dehydrogenase / enoyl-CoA hydratase / 3-hydroxybutyryl-CoA epimerase: fadJ; 3-hydroxyacyl-CoA dehydrogenase / enoyl-CoA hydratase / 3-hydroxybutyryl-CoA epimerase / enoyl-CoA isomerase: fadB.
- 2-Octaprenyl-6-methoxy-1,4-benzoquinone <=> 2-Octaprenyl-3-methyl-6-methoxy-1,4-benzoquinone. 2-Octaprenyl-6-methoxy-1,4-benzoquinone + S-Adenosyl-L-methionine <=> 2-Octaprenyl-3-methyl-6-methoxy-1,4-benzoquinone + S-Adenosyl-L-homocysteine (R04990). Catalysed by demethylmenaquinone methyltransferase / 2-methoxy-6-polyprenyl-1,4-benzoquinol methylase: C2U39_21735.
- 2-Octaprenyl-3-methyl-5-hydroxy-6-methoxy-1,4-benzoquinone <=> Ubiquinone-8. 2-Octaprenyl-3-methyl-5-hydroxy-6-methoxy-1,4-benzoquinone + S-Adenosyl-L-methionine <=> Ubiquinone-8 + S-Adenosyl-L-homocysteine (R05614, EC 2.1.1.64). Catalysed by 2-polyprenyl-6-hydroxyphenyl methylase / 3-demethylubiquinone-9 3-methyltransferase: C2U39_11515.
- meso-2,3-Butanediol <=> (R)-Acetoin. meso-2,3-Butanediol + NAD+ <=> (R)-Acetoin + NADH + H+ (R10505, EC 1.1.1.-). Catalysed by meso-butanediol dehydrogenase / (S,S)-butanediol dehydrogenase / diacetyl reductase: C2U39_20075.
- UDP-glucose <=> D-Glucose 1-phosphate. UTP + D-Glucose 1-phosphate <=> Diphosphate + UDP-glucose (R00289, EC 2.7.7.9). Catalysed by UTP--glucose-1-phosphate uridylyltransferase: galU (C2U39_04235).
- D-Fructose <=> D-Fructose 6-phosphate. ATP + D-Fructose <=> ADP + D-Fructose 6-phosphate (R00760, EC 2.7.1.4). Catalysed by fructokinase: C2U39_03560, C2U39_14960.
- Sucrose <=> D-Fructose. Sucrose + H2O <=> D-Fructose + D-Glucose (R00801, EC 3.2.1.20, 3.2.1.26). Catalysed by alpha-glucosidase: C2U39_20825; beta-fructofuranosidase: C2U39_14950.
- (S)-3-Methyl-2-oxopentanoic acid + Enzyme N6-(lipoyl)lysine <=> [Dihydrolipoyllysine-residue (2-methylpropanoyl)transferase] S-(2-methylbutanoyl)dihydrolipoyllysine + CO2 (R04225, EC 1.2.4.4). Catalysed by 2-oxoisovalerate dehydrogenase E1 component subunit alpha: pdhA (C2U39_14360); 2-oxoisovalerate dehydrogenase E1 component subunit beta: C2U39_14355.
- Enzyme N6-(dihydrolipoyl)lysine + NAD+ <=> Enzyme N6-(lipoyl)lysine + NADH + H+ (R07618, EC 1.8.1.4). Catalysed by dihydrolipoyl dehydrogenase: lpdA.
- Sinigrin-6-phosphate + H2O <=> Allyl isothiocyanate + Sulfate + D-Glucose 6-phosphate (R13792, EC 3.2.1.86). Catalysed by 6-phospho-beta-glucosidase: C2U39_09530, C2U39_10035, C2U39_16965.

[Other genes on the map]
- C2U39_21625: thiosulfate sulfurtransferase GlpE [K02439; EC 2.8.1.1]
- C2U39_10910: phosphate acyltransferase PlsX [K03621; EC 2.3.1.274]
- aguB (C2U39_20090): N-carbamoylputrescine amidase [K12251; EC 3.5.1.53]
- C2U39_12710: SCP2 domain-containing protein [K24843]

[Modules complete in this genome]
- Valine/isoleucine biosynthesis, pyruvate => valine / 2-oxobutanoate => isoleucine (M00019)
- Cysteine biosynthesis, serine => cysteine (M00021)
- Shikimate pathway, phosphoenolpyruvate + erythrose-4P => chorismate (M00022)
- Tryptophan biosynthesis, chorismate => tryptophan (M00023)
- Phenylalanine biosynthesis, chorismate => phenylpyruvate => phenylalanine (M00024)
- Riboflavin biosynthesis, plants and bacteria, GTP => riboflavin/FMN/FAD (M00125)
- Histidine biosynthesis, PRPP => histidine (M00026)
- Glyoxylate cycle (M00012)
- Menaquinone biosynthesis, chorismate (+ polyprenyl-PP) => menaquinol (M00116)
- Ubiquinone biosynthesis, prokaryotes, chorismate (+ polyprenyl-PP) => ubiquinol (M00117)
- Threonine biosynthesis, aspartate => homoserine => threonine (M00018)
- Heme biosynthesis, plants and bacteria, glutamate => heme (M00121)
- Leucine biosynthesis, 2-oxoisovalerate => 2-oxoisocaproate (M00432)
- Siroheme biosynthesis, glutamyl-tRNA => siroheme (M00846)
- dTDP-L-Rha biosynthesis, Glc-1P => dTDP-L-Rha (M00793)
- Ubiquinone biosynthesis, O2-independent, prokaryotes, chorismate (+ polyprenyl-PP) => ubiquinol (M00989)
